Gut microbiome atlas model msp_0186: Citrate cycle (TCA cycle)
Organism: [Clostridium] sp. CAG:299 (metagenomic species pangenome msp_0186)
6 reactions.
The model file names no subsystems; reactions are grouped by the subsystem or pathway that their identifiers have in BiGG, VMH, KEGG or MetaCyc, so a group may be only a fragment of its pathway.

1. Pyruvate:carbon-dioxide ligase (ADP-forming), EC 6.4.1.1
   ATP + Pyruvate + H2CO3 <=> ADP + Phosphate + Oxaloacetate + H+  (cytosol)

2. Isocitrate:NAD+ oxidoreductase (decarboxylating), EC 1.1.1.41, 1.1.1.286
   NAD + Isocitrate => NADH + CO2 + 2-Oxoglutarate  (cytosol)

3. (S)-Malate hydro-lyase, EC 4.2.1.2
   L-Malate <=> H2O + Fumarate  (cytosol)

4. Succinate:ubiquinone oxidoreductase, EC 1.3.5.1
   Succinate + Q <=> Fumarate + QH2  (cytosol)

5. citrate hydro-lyase, EC 4.2.1.3, 4.2.1.4
   Citrate <=> H2O + cis-Aconitate  (cytosol)

6. isocitrate hydro-lyase, EC 4.2.1.3
   Isocitrate <=> H2O + cis-Aconitate  (cytosol)